Biotin metabolism in an organism or community that the file does not name
Subsystem of iHQW-TK_v2 (1) (AlCenme1/SM-GSMM-H.walsbyi), a genome-scale metabolic model of an organism or community that the file does not name. It holds 1 reaction.
The model file names no subsystems; reactions are grouped by the subsystem or pathway that their identifiers have in BiGG, VMH, KEGG or MetaCyc, so a group may be only a fragment of its pathway.

Boundary reactions, extracellular space, both ways: Gly-Gln.